Glycerolipid metabolism in Francisella tularensis subsp. tularensis
Subsystem of 119856.8 (emmamglass/PATHGENN), a genome-scale metabolic model of Francisella tularensis subsp. tularensis. It holds 6 reactions and 7 genes.
The model file names no subsystems; reactions are grouped by the subsystem or pathway that their identifiers have in BiGG, VMH, KEGG or MetaCyc, so a group may be only a fragment of its pathway.
Identifiers like ftd:AS84_910 are KEGG genes, often of other species, which seem to stand in for this genome's matching genes.

1. ATP:glycerol 3-phosphotransferase (rxn00615_c), EC 2.7.1.30
   ATP + Glycerol <-> Glycerol-3-phosphate + ADP + H+  (cytosol)
   Genes: ftd:AS84_910

2. Triacylglycerol acylhydrolase (rxn15315_c), EC 3.1.1.3
   Triglyceride + H2O <-> 1,2-Diacyl-sn-glycerol + Fatty acid + H+  (cytosol)
   Genes: hat:RC74_01130 or cyj:Cyan7822_4456

3. 1,2-Diacyl-sn-glycerol 3-phosphate phosphohydrolase (rxn06138_c), EC 3.1.3.4, 3.1.3.81
   H2O + 1,2-diacyl-sn-glycerol 3-phosphate <-> Phosphate + 1,2-Diacyl-sn-glycerol  (cytosol)
   Genes: ftl:FTL_1728

4. Diacylglycerol Acylhydrolase (rxn15536_c), EC 3.1.1.3, 3.1.1.79
   1,2-Diacyl-sn-glycerol + H2O <-> Carboxylic acid + Glyceride + H+  (cytosol)
   Genes: hat:RC74_01130 or cyj:Cyan7822_4456

5. UDPglucose:1,2-diacylglycerol 3-D-glucosyltransferase (rxn06219_c), EC 2.4.1.157, 2.4.1.336
   UDP-glucose + 1,2-Diacyl-sn-glycerol <-> Glcbeta1->3acyl2Gro + UDP  (cytosol)
   Genes: clg:Calag_0312 or ocy:OSSY52_22400

6. D-Glyceraldehyde:Nad+ Oxidoreductase (rxn32139_c), EC 1.2.1.3
   D-Glyceraldehyde + H2O + NAD -> Glycerate + NADH + 2 H+  (cytosol)
   Genes: ftd:AS84_1566

Genes: ftd:AS84_910, hat:RC74_01130, cyj:Cyan7822_4456, clg:Calag_0312, ocy:OSSY52_22400, ftl:FTL_1728, ftd:AS84_1566